Lysine biosynthesis in an organism or community that the file does not name
Subsystem of SRR9220233.asm1 (Gibbons-Lab/2021_microbiome_course_data), a genome-scale metabolic model of an organism or community that the file does not name. It holds 3 reactions and 3 genes.
The model file names no subsystems; reactions are grouped by the subsystem or pathway that their identifiers have in BiGG, VMH, KEGG or MetaCyc, so a group may be only a fragment of its pathway.

- L-Glutamate + N-Acetyl-L-2-amino-6-oxopimelate <=> 2-Oxoglutarate + N6-Acetyl-LL-2,6-diaminoheptanedioate in the cytosol. E N-acetyl-L,L-diaminopimelate aminotransferase (EC 2.6.1.-), encoded by k141_12_513.
- H2O + N6-Acetyl-LL-2,6-diaminoheptanedioate <=> LL-2,6-Diaminoheptanedioate + Acetate in the cytosol. N-acetyl-L,L-diaminopimelate deacetylase (EC 3.5.1.47), encoded by k141_17_20.
- 2,3-Dihydrodipicolinate + H+ + NADH => NAD+ + 2,3,4,5-Tetrahydrodipicolinate in the cytosol. Dihydrodipicolinate reductase (NADH) reversible (EC 1.3.1.26), encoded by k141_18_24.

Genes: k141_12_513, k141_17_20, k141_18_24